AGORA2 Escherichia coli IAI1: Transport, periplasmatic (part 4 of 6)
Organism: Escherichia coli IAI1
1161 reactions.

reaction | equation | compartment | EC | gene rule | PMID
GLYASPabcpp: Glycyl-L-aspartate transport via ABC system, periplasmatic | ATP [cytosol] + Glycyl-L-aspartate [periplasm] + H2O [cytosol] -> ADP [cytosol] + Glycyl-L-aspartate [cytosol] + H+ [cytosol] + phosphate [cytosol] | several | - | - | -
GLYBtex: glycine betaine diffusion extracellular to periplasm | glycine betaine [extracellular space] <-> glycine betaine [periplasm] | several | - | - | -
GLYBabcpp: Glycine betaine transport via ABC system, periplasmatic | ATP [cytosol] + glycine betaine [periplasm] + H2O [cytosol] -> ADP [cytosol] + glycine betaine [cytosol] + H+ [cytosol] + phosphate [cytosol] | several | - | - | -
GLYBt2rpp: Glycine betaine transport via proton symport, reversible, periplasmatic | glycine betaine [periplasm] + H+ [periplasm] <-> glycine betaine [cytosol] + H+ [cytosol] | several | - | - | -
GLYC3Ptex: Glycerol 3-phosphate diffusion extracellular to periplasm | Glycerol 3-phosphate [extracellular space] <-> Glycerol 3-phosphate [periplasm] | several | - | - | -
GLYC3Pabcpp: sn-Glycerol 3-phosphate transport via ABC system, periplasmatic | ATP [cytosol] + Glycerol 3-phosphate [periplasm] + H2O [cytosol] -> ADP [cytosol] + Glycerol 3-phosphate [cytosol] + H+ [cytosol] + phosphate [cytosol] | several | 3.6.3.20 | - | -
GLYC3Ptipp: glycerol-3-phosphate transport in via proton symport irreversible, periplasmatic | Glycerol 3-phosphate [periplasm] + H+ [periplasm] -> Glycerol 3-phosphate [cytosol] + H+ [cytosol] | several | - | - | -
GLYCLTtex: glycolate diffusion extracellular to periplasm | glycolate [extracellular space] <-> glycolate [periplasm] | several | - | - | -
GLYCLTt2rpp: glycolate transport via proton symport, reversible, periplasmatic | glycolate [periplasm] + H+ [periplasm] <-> glycolate [cytosol] + H+ [cytosol] | several | - | - | -
GLYCYStex: Gly-Cys diffusion extracellular to periplasm | Gly-Cys [extracellular space] <-> Gly-Cys [periplasm] | several | - | - | -
GLYCYSabcpp: Gly-Cys ABC transporter, periplasmatic | ATP [cytosol] + Gly-Cys [periplasm] + H2O [cytosol] -> ADP [cytosol] + Gly-Cys [cytosol] + H+ [cytosol] + phosphate [cytosol] | several | - | - | -
GLYCtex: Glycerol diffusion extracellular to periplasm | Glycerol [extracellular space] <-> Glycerol [periplasm] | several | - | - | -
GLYCtpp: Glycerol Transport via Channel, periplasmatic | Glycerol [cytosol] <-> Glycerol [periplasm] | several | - | - | -
GLYGLNtex: Glycyl-L-glutamine diffusion extracellular to periplasm | Glycyl-L-glutamine [extracellular space] <-> Glycyl-L-glutamine [periplasm] | several | - | - | -
GLYGLNabcpp: Glycyl-L-glutamine transport via ABC system, periplasmatic | ATP [cytosol] + Glycyl-L-glutamine [periplasm] + H2O [cytosol] -> ADP [cytosol] + Glycyl-L-glutamine [cytosol] + H+ [cytosol] + phosphate [cytosol] | several | - | - | -
GLYGLUtex: Glycyl-L-glutamate diffusion extracellular to periplasm | Glycyl-L-glutamate [extracellular space] <-> Glycyl-L-glutamate [periplasm] | several | - | - | -
GLYGLUabcpp: Glycyl-L-glutamate transport via ABC system, periplasmatic | ATP [cytosol] + Glycyl-L-glutamate [periplasm] + H2O [cytosol] -> ADP [cytosol] + Glycyl-L-glutamate [cytosol] + H+ [cytosol] + phosphate [cytosol] | several | - | - | -
GLYLEUtex: Glycylleucine diffusion extracellular to periplasm | Glycylleucine [extracellular space] <-> Glycylleucine [periplasm] | several | - | - | -
GLYLEUPEPT1tcpp: Transport of Glycylleucine by the Apical Pept1 Amino Acid Transporters, periplasmatic | Glycylleucine [periplasm] + H+ [periplasm] -> Glycylleucine [cytosol] + H+ [cytosol] | several | - | - | -
GLYMETtex: Glycyl-L-methionine diffusion extracellular to periplasm | Glycyl-L-methionine [extracellular space] <-> Glycyl-L-methionine [periplasm] | several | - | - | -
GLYMETabcpp: Glycyl-L-methionine transport via ABC system, periplasmatic | ATP [cytosol] + Glycyl-L-methionine [periplasm] + H2O [cytosol] -> ADP [cytosol] + Glycyl-L-methionine [cytosol] + H+ [cytosol] + phosphate [cytosol] | several | - | - | -
GLYPHEtex: Glycylphenylalanine diffusion extracellular to periplasm | Glycylphenylalanine [extracellular space] <-> Glycylphenylalanine [periplasm] | several | - | - | -
GLYPHEabcpp: Glycyl-L-phenylalanine transport via ABC system, periplasmatic | ATP [cytosol] + Glycylphenylalanine [periplasm] + H2O [cytosol] -> ADP [cytosol] + Glycylphenylalanine [cytosol] + H+ [cytosol] + phosphate [cytosol] | several | - | - | -
GLYPROtex: Glycylproline diffusion extracellular to periplasm | Glycylproline [extracellular space] <-> Glycylproline [periplasm] | several | - | - | -
GLYPROabcpp: Glycyl-L-proline transport via ABC system, periplasmatic | ATP [cytosol] + Glycylproline [periplasm] + H2O [cytosol] -> ADP [cytosol] + Glycylproline [cytosol] + H+ [cytosol] + phosphate [cytosol] | several | - | - | -
GLYTYRtex: Glycyl-L-tyrosine diffusion extracellular to periplasm | Glycyl-L-tyrosine [extracellular space] <-> Glycyl-L-tyrosine [periplasm] | several | - | - | -
GLYTYRabcpp: Glycyl-L-tyrosine transport via ABC system, periplasmatic | ATP [cytosol] + Glycyl-L-tyrosine [periplasm] + H2O [cytosol] -> ADP [cytosol] + Glycyl-L-tyrosine [cytosol] + H+ [cytosol] + phosphate [cytosol] | several | - | - | -
GLYtex: Glycine diffusion extracellular to periplasm | Glycine [extracellular space] <-> Glycine [periplasm] | several | - | - | -
GLYt2rpp: Glycine Reversible Transport via Proton Symport, periplasmatic | Glycine [periplasm] + H+ [periplasm] <-> Glycine [cytosol] + H+ [cytosol] | several | - | - | -
GMFL_GLCtex: Gemfibrozil 1-O-Beta-Glucuronide diffusion extracellular to periplasm | Gemfibrozil 1-O-Beta-Glucuronide [extracellular space] <-> Gemfibrozil 1-O-Beta-Glucuronide [periplasm] | several | - | - | -
GMFL_GLCt2pp: Glucuronate transport in via proton symport Gemfibrozil 1-O-Beta-Glucuronide, periplasmatic | Gemfibrozil 1-O-Beta-Glucuronide [periplasm] + H+ [periplasm] -> Gemfibrozil 1-O-Beta-Glucuronide [cytosol] + H+ [cytosol] | several | - | - | -
GMFL_MIII_GLCtex: M3 Glucuronide diffusion extracellular to periplasm | M3 Glucuronide [extracellular space] <-> M3 Glucuronide [periplasm] | several | - | - | -
GMFL_MIII_GLCt2pp: Glucuronate transport in via proton symport M3 Glucuronide, periplasmatic | M3 Glucuronide [periplasm] + H+ [periplasm] -> M3 Glucuronide [cytosol] + H+ [cytosol] | several | - | - | -
GMFL_MIIItepp: beta-glucuronidase reaction product export Gemfibrozil M3 (Benzoic Acid Metabolite), periplasmatic | Gemfibrozil M3 (Benzoic Acid Metabolite) [cytosol] -> Gemfibrozil M3 (Benzoic Acid Metabolite) [periplasm] | several | - | - | -
GMFL_MIIItex: Gemfibrozil M3 (Benzoic Acid Metabolite) diffusion extracellular to periplasm | Gemfibrozil M3 (Benzoic Acid Metabolite) [extracellular space] <-> Gemfibrozil M3 (Benzoic Acid Metabolite) [periplasm] | several | - | - | -
GMFL_MII_GLCtex: M2 Glucuronide diffusion extracellular to periplasm | M2 Glucuronide [extracellular space] <-> M2 Glucuronide [periplasm] | several | - | - | -
GMFL_MII_GLCt2pp: Glucuronate transport in via proton symport M2 Glucuronide, periplasmatic | M2 Glucuronide [periplasm] + H+ [periplasm] -> M2 Glucuronide [cytosol] + H+ [cytosol] | several | - | - | -
GMFL_MIItepp: beta-glucuronidase reaction product export Gemfibrozil M2 (Benzyl Alcohol Metabolite), periplasmatic | Gemfibrozil M2 (Benzyl Alcohol Metabolite) [cytosol] -> Gemfibrozil M2 (Benzyl Alcohol Metabolite) [periplasm] | several | - | - | -
GMFL_MIItex: Gemfibrozil M2 (Benzyl Alcohol Metabolite) diffusion extracellular to periplasm | Gemfibrozil M2 (Benzyl Alcohol Metabolite) [extracellular space] <-> Gemfibrozil M2 (Benzyl Alcohol Metabolite) [periplasm] | several | - | - | -
GMFL_MI_GLCtex: M1 Glucuronide diffusion extracellular to periplasm | M1 Glucuronide [extracellular space] <-> M1 Glucuronide [periplasm] | several | - | - | -
GMFL_MI_GLCt2pp: Glucuronate transport in via proton symport M1 Glucuronide, periplasmatic | M1 Glucuronide [periplasm] + H+ [periplasm] -> M1 Glucuronide [cytosol] + H+ [cytosol] | several | - | - | -
GMFL_MItepp: beta-glucuronidase reaction product export Gemfibrozil M1 (4-Ring Hydroxylated Metabolite), periplasmatic | Gemfibrozil M1 (4-Ring Hydroxylated Metabolite) [cytosol] -> Gemfibrozil M1 (4-Ring Hydroxylated Metabolite) [periplasm] | several | - | - | -
GMFL_MItex: Gemfibrozil M1 (4-Ring Hydroxylated Metabolite) diffusion extracellular to periplasm | Gemfibrozil M1 (4-Ring Hydroxylated Metabolite) [extracellular space] <-> Gemfibrozil M1 (4-Ring Hydroxylated Metabolite) [periplasm] | several | - | - | -
GMFLtepp: beta-glucuronidase reaction product export Gemfibrozil, periplasmatic | Gemfibrozil [cytosol] -> Gemfibrozil [periplasm] | several | - | - | -
GMFLtex: Gemfibrozil diffusion extracellular to periplasm | Gemfibrozil [extracellular space] <-> Gemfibrozil [periplasm] | several | - | - | -
GSNtex: Guanosine diffusion extracellular to periplasm | Guanosine [extracellular space] <-> Guanosine [periplasm] | several | - | - | -
GSNt2rpp: Guanosine Transport in via Proton Symport Reversible, periplasmatic | Guanosine [periplasm] + H+ [periplasm] <-> Guanosine [cytosol] + H+ [cytosol] | several | - | - | -
GTACMPtex: glucuronide-thiomethyl-acetaminophen conjugate diffusion extracellular to periplasm | glucuronide-thiomethyl-acetaminophen conjugate [extracellular space] <-> glucuronide-thiomethyl-acetaminophen conjugate [periplasm] | several | - | - | -
GTACMPt2pp: Glucuronate transport in via proton symport glucuronide-thiomethyl-acetaminophen conjugate, periplasmatic | glucuronide-thiomethyl-acetaminophen conjugate [periplasm] + H+ [periplasm] -> glucuronide-thiomethyl-acetaminophen conjugate [cytosol] + H+ [cytosol] | several | - | - | -
H2Otex: Water diffusion extracellular to periplasm | H2O [extracellular space] <-> H2O [periplasm] | several | - | - | -
H2Otpp: H2O Transport via Diffusion, periplasmatic | H2O [periplasm] <-> H2O [cytosol] | several | - | - | -
H2Stex: Hydrogen sulfide diffusion extracellular to periplasm | Hydrogen sulfide [extracellular space] <-> Hydrogen sulfide [periplasm] | several | - | - | -
H2Stpp: h2s transport (diffusion), periplasmatic | Hydrogen sulfide [periplasm] <-> Hydrogen sulfide [cytosol] | several | - | - | -
H2tdpp: hydrogen transport, periplasmatic | Hydrogen [cytosol] <-> Hydrogen [periplasm] | several | - | - | -
H2tex: Hydrogen diffusion extracellular to periplasm | Hydrogen [extracellular space] <-> Hydrogen [periplasm] | several | - | - | -
HDCAtex: Hexadecanoate (n-C16:0) diffusion extracellular to periplasm | Hexadecanoate (n-C16:0) [extracellular space] <-> Hexadecanoate (n-C16:0) [periplasm] | several | - | - | -
HDCAt2pp: Hexadecanoate transport via proton symport, periplasmatic | H+ [periplasm] + Hexadecanoate (n-C16:0) [periplasm] -> H+ [cytosol] + Hexadecanoate (n-C16:0) [cytosol] | several | - | - | -
HEXStex: hexanesulfonate diffusion extracellular to periplasm | hexanesulfonate [extracellular space] <-> hexanesulfonate [periplasm] | several | - | - | -
HEXSabcpp: hexanesulfonate transport via ABC system, periplasmatic | ATP [cytosol] + H2O [cytosol] + hexanesulfonate [periplasm] -> ADP [cytosol] + H+ [cytosol] + hexanesulfonate [cytosol] + phosphate [cytosol] | several | - | - | -
HG2abcpp: Mercury (Hg+2) ABC transporter, periplasmatic | ATP [cytosol] + H2O [cytosol] + Hg2+ [cytosol] -> ADP [cytosol] + H+ [cytosol] + Hg2+ [periplasm] + phosphate [cytosol] | several | - | - | -
HG2tex: Hg2+ diffusion extracellular to periplasm | Hg2+ [extracellular space] <-> Hg2+ [periplasm] | several | - | - | -
HIS_Ltex: L-histidine diffusion extracellular to periplasm | L-histidine [extracellular space] <-> L-histidine [periplasm] | several | - | - | -
HISCAT1pp: Transport of L-Histidine by Y+ Transporter, periplasmatic | L-histidine [cytosol] <-> L-histidine [periplasm] | several | - | - | -
HISabcpp: L-histidine transport via ABC system, periplasmatic | ATP [cytosol] + H2O [cytosol] + L-histidine [periplasm] -> ADP [cytosol] + H+ [cytosol] + L-histidine [cytosol] + phosphate [cytosol] | several | 3.6.3.21 | - | -
HISt2pp: L histidine transport in via proton symport, periplasmatic | H+ [periplasm] + L-histidine [periplasm] -> H+ [cytosol] + L-histidine [cytosol] | several | - | - | -
HST_37_DIGLCtex: Hesperetin 3,7-Diglucuronide diffusion extracellular to periplasm | Hesperetin 3,7-Diglucuronide [extracellular space] <-> Hesperetin 3,7-Diglucuronide [periplasm] | several | - | - | -
HST_37_DIGLCt2pp: Glucuronate transport in via proton symport Hesperetin 3 7-Diglucuronide, periplasmatic | H+ [periplasm] + Hesperetin 3,7-Diglucuronide [periplasm] -> H+ [cytosol] + Hesperetin 3,7-Diglucuronide [cytosol] | several | - | - | -
HST_3GLC_7Stex: Hesperetin 3-O-Glucuronide 7-Sulfate diffusion extracellular to periplasm | Hesperetin 3-O-Glucuronide 7-Sulfate [extracellular space] <-> Hesperetin 3-O-Glucuronide 7-Sulfate [periplasm] | several | - | - | -
HST_3GLC_7St2pp: Glucuronate transport in via proton symport Hesperetin 3-O-Glucuronide 7-Sulfate, periplasmatic | H+ [periplasm] + Hesperetin 3-O-Glucuronide 7-Sulfate [periplasm] -> H+ [cytosol] + Hesperetin 3-O-Glucuronide 7-Sulfate [cytosol] | several | - | - | -
HST_3_GLCtex: Hesperetin 3-O-Glucuronide (Aglycone Of Hesperidin) diffusion extracellular to periplasm | Hesperetin 3-O-Glucuronide (Aglycone Of Hesperidin) [extracellular space] <-> Hesperetin 3-O-Glucuronide (Aglycone Of Hesperidin) [periplasm] | several | - | - | -
HST_3_GLCt2pp: Glucuronate transport in via proton symport Hesperetin 3-O-Glucuronide (Aglycone Of Hesperidin), periplasmatic | H+ [periplasm] + Hesperetin 3-O-Glucuronide (Aglycone Of Hesperidin) [periplasm] -> H+ [cytosol] + Hesperetin 3-O-Glucuronide (Aglycone Of Hesperidin) [cytosol] | several | - | - | -
HST_3_GLCtepp: beta-glucuronidase reaction product export Hesperetin 3-O-Glucuronide (Aglycone Of Hesperidin), periplasmatic | Hesperetin 3-O-Glucuronide (Aglycone Of Hesperidin) [cytosol] -> Hesperetin 3-O-Glucuronide (Aglycone Of Hesperidin) [periplasm] | several | - | - | -
HST_3_Stepp: beta-glucuronidase reaction product export Hesperetin 3-O-Sulfate, periplasmatic | Hesperetin 3-O-Sulfate [cytosol] -> Hesperetin 3-O-Sulfate [periplasm] | several | - | - | -
HST_3_Stex: Hesperetin 3-O-Sulfate diffusion extracellular to periplasm | Hesperetin 3-O-Sulfate [extracellular space] <-> Hesperetin 3-O-Sulfate [periplasm] | several | - | - | -
HST_7GLC_3Stex: Hesperetin 7-O-Glucuronide 3-Sulfate diffusion extracellular to periplasm | Hesperetin 7-O-Glucuronide 3-Sulfate [extracellular space] <-> Hesperetin 7-O-Glucuronide 3-Sulfate [periplasm] | several | - | - | -
HST_7GLC_3St2pp: Glucuronate transport in via proton symport Hesperetin 7-O-Glucuronide 3-Sulfate, periplasmatic | H+ [periplasm] + Hesperetin 7-O-Glucuronide 3-Sulfate [periplasm] -> H+ [cytosol] + Hesperetin 7-O-Glucuronide 3-Sulfate [cytosol] | several | - | - | -
HST_7_GLCtex: Hesperetin 7-O-Glucuronide (Aglycone Of Hesperidin) diffusion extracellular to periplasm | Hesperetin 7-O-Glucuronide (Aglycone Of Hesperidin) [extracellular space] <-> Hesperetin 7-O-Glucuronide (Aglycone Of Hesperidin) [periplasm] | several | - | - | -
HST_7_GLCt2pp: Glucuronate transport in via proton symport Hesperetin 7-O-Glucuronide (Aglycone Of Hesperidin), periplasmatic | H+ [periplasm] + Hesperetin 7-O-Glucuronide (Aglycone Of Hesperidin) [periplasm] -> H+ [cytosol] + Hesperetin 7-O-Glucuronide (Aglycone Of Hesperidin) [cytosol] | several | - | - | -
HST_7_GLCtepp: beta-glucuronidase reaction product export Hesperetin 7-O-Glucuronide (Aglycone Of Hesperidin), periplasmatic | Hesperetin 7-O-Glucuronide (Aglycone Of Hesperidin) [cytosol] -> Hesperetin 7-O-Glucuronide (Aglycone Of Hesperidin) [periplasm] | several | - | - | -
HST_7_Stepp: beta-glucuronidase reaction product export Hesperetin 7-O-Sulfate, periplasmatic | Hesperetin 7-O-Sulfate [cytosol] -> Hesperetin 7-O-Sulfate [periplasm] | several | - | - | -
HST_7_Stex: Hesperetin 7-O-Sulfate diffusion extracellular to periplasm | Hesperetin 7-O-Sulfate [extracellular space] <-> Hesperetin 7-O-Sulfate [periplasm] | several | - | - | -
HSTtepp: beta-glucuronidase reaction product export Hesperetin, periplasmatic | Hesperetin [cytosol] -> Hesperetin [periplasm] | several | - | - | -
HSTtex: Hesperetin diffusion extracellular to periplasm | Hesperetin [extracellular space] <-> Hesperetin [periplasm] | several | - | - | -
HXANtex: Hypoxanthine diffusion extracellular to periplasm | Hypoxanthine [extracellular space] <-> Hypoxanthine [periplasm] | several | - | - | -
HYXNtipp: Hypoxanthine transport irreversible, periplasmatic | Hypoxanthine [periplasm] -> Hypoxanthine [cytosol] | several | - | - | -
Htex: proton diffusion extracellular to periplasm | H+ [extracellular space] <-> H+ [periplasm] | several | - | - | -
IBUPGLUCtex: ibuprofen acyl glucuronide diffusion extracellular to periplasm | ibuprofen acyl glucuronide [extracellular space] <-> ibuprofen acyl glucuronide [periplasm] | several | - | - | -
IBUPGLUCt2pp: Glucuronate transport in via proton symport ibuprofen acyl glucuronide, periplasmatic | H+ [periplasm] + ibuprofen acyl glucuronide [periplasm] -> H+ [cytosol] + ibuprofen acyl glucuronide [cytosol] | several | - | - | -
IBUP_Stepp: beta-glucuronidase reaction product export ibuprofen-S, periplasmatic | ibuprofen-S [cytosol] -> ibuprofen-S [periplasm] | several | - | - | -
IBUP_Stex: ibuprofen-S diffusion extracellular to periplasm | ibuprofen-S [extracellular space] <-> ibuprofen-S [periplasm] | several | - | - | -
IDON_Ltex: L-Idonate diffusion extracellular to periplasm | L-Idonate [extracellular space] <-> L-Idonate [periplasm] | several | - | - | -
IDONt2rpp: L-idonate transport via proton symport, reversible, periplasmatic | H+ [periplasm] + L-Idonate [periplasm] <-> H+ [cytosol] + L-Idonate [cytosol] | several | 3.6.3 | - | -
ILE_Ltex: L-isoleucine diffusion extracellular to periplasm | L-isoleucine [extracellular space] <-> L-isoleucine [periplasm] | several | - | - | -
ILEabcpp: L-isoleucine transport via ABC system, periplasmatic | ATP [cytosol] + H2O [cytosol] + L-isoleucine [periplasm] -> ADP [cytosol] + H+ [cytosol] + L-isoleucine [cytosol] + phosphate [cytosol] | several | - | - | -
ILEt2rpp: L-isoleucine reversible transport via proton symport, periplasmatic | H+ [periplasm] + L-isoleucine [periplasm] <-> H+ [cytosol] + L-isoleucine [cytosol] | several | - | - | -
IMN_GLCtex: Indomethacin Glucuronide diffusion extracellular to periplasm | Indomethacin Glucuronide [extracellular space] <-> Indomethacin Glucuronide [periplasm] | several | - | - | -
IMN_GLCt2pp: Glucuronate transport in via proton symport Indomethacin Glucuronide, periplasmatic | H+ [periplasm] + Indomethacin Glucuronide [periplasm] -> H+ [cytosol] + Indomethacin Glucuronide [cytosol] | several | - | - | -
IMNtepp: beta-glucuronidase reaction product export Indomethacin, periplasmatic | Indomethacin [cytosol] -> Indomethacin [periplasm] | several | - | - | -
IMNtex: Indomethacin diffusion extracellular to periplasm | Indomethacin [extracellular space] <-> Indomethacin [periplasm] | several | - | - | -
IND3ACtex: indole-3-acetate diffusion extracellular to periplasm | indole-3-acetate [extracellular space] <-> indole-3-acetate [periplasm] | several | - | - | -
IND3ACt2rpp: Indole-3-acetate transport in via proton symport reversible, periplasmatic | H+ [periplasm] + indole-3-acetate [periplasm] <-> H+ [cytosol] + indole-3-acetate [cytosol] | several | - | - | -
INDOLEtex: Indole diffusion extracellular to periplasm | Indole [extracellular space] <-> Indole [periplasm] | several | - | - | -
INDOLEt2rpp: Indole transport via proton symport, reversible, periplasmatic | H+ [periplasm] + Indole [periplasm] <-> H+ [cytosol] + Indole [cytosol] | several | - | - | -
INStex: Inosine diffusion extracellular to periplasm | Inosine [extracellular space] <-> Inosine [periplasm] | several | - | - | -
INSt2pp: Inosine Transport in via Proton Symport, Reversible, periplasmatic | H+ [periplasm] + Inosine [periplasm] <-> H+ [cytosol] + Inosine [cytosol] | several | - | - | -
INV_M1tex: Indanyl Glucuronide M1 diffusion extracellular to periplasm | Indanyl Glucuronide M1 [extracellular space] <-> Indanyl Glucuronide M1 [periplasm] | several | - | - | -
INV_M1t2pp: Glucuronate transport in via proton symport Indanyl Glucuronide M1, periplasmatic | H+ [periplasm] + Indanyl Glucuronide M1 [periplasm] -> H+ [cytosol] + Indanyl Glucuronide M1 [cytosol] | several | - | - | -
INVtepp: beta-glucuronidase reaction product export Indinavir, periplasmatic | Indinavir [cytosol] -> Indinavir [periplasm] | several | - | - | -
INVtex: Indinavir diffusion extracellular to periplasm | Indinavir [extracellular space] <-> Indinavir [periplasm] | several | - | - | -
ISETACtex: Isethionic acid diffusion extracellular to periplasm | Isethionic acid [extracellular space] <-> Isethionic acid [periplasm] | several | - | - | -
ISETACabcpp: isethionate transport via ABC system, periplasmatic | ATP [cytosol] + H2O [cytosol] + Isethionic acid [periplasm] -> ADP [cytosol] + H+ [cytosol] + Isethionic acid [cytosol] + phosphate [cytosol] | several | - | - | -
ISNZDtex: Isoniazid diffusion extracellular to periplasm | Isoniazid [extracellular space] <-> Isoniazid [periplasm] | several | - | - | -
ISNZDppp: Isoniazid permease, periplasmatic | Isoniazid [periplasm] <-> Isoniazid [cytosol] | several | - | - | -
ISOSORBIDE_5MN_GLCtex: Isosorbide 5-Mononitrate 2-Beta-D-Glucuronide diffusion extracellular to periplasm | Isosorbide 5-Mononitrate 2-Beta-D-Glucuronide [extracellular space] <-> Isosorbide 5-Mononitrate 2-Beta-D-Glucuronide [periplasm] | several | - | - | -
ISOSORBIDE_5MN_GLCt2pp: Glucuronate transport in via proton symport Isosorbide 5-Mononitrate 2-Beta-D-Glucuronide, periplasmatic | H+ [periplasm] + Isosorbide 5-Mononitrate 2-Beta-D-Glucuronide [periplasm] -> H+ [cytosol] + Isosorbide 5-Mononitrate 2-Beta-D-Glucuronide [cytosol] | several | - | - | -
ISOSORBIDE_5MNtepp: beta-glucuronidase reaction product export Isosorbide 5-Mononitrate, periplasmatic | Isosorbide 5-Mononitrate [cytosol] -> Isosorbide 5-Mononitrate [periplasm] | several | - | - | -
ISOSORBIDE_5MNtex: Isosorbide 5-Mononitrate  diffusion extracellular to periplasm | Isosorbide 5-Mononitrate [extracellular space] <-> Isosorbide 5-Mononitrate [periplasm] | several | - | - | -
KPROFEN_GLCtex: Ketoprofen Glucuronide diffusion extracellular to periplasm | Ketoprofen Glucuronide [extracellular space] <-> Ketoprofen Glucuronide [periplasm] | several | - | - | -
KPROFEN_GLCt2pp: Glucuronate transport in via proton symport Ketoprofen Glucuronide, periplasmatic | H+ [periplasm] + Ketoprofen Glucuronide [periplasm] -> H+ [cytosol] + Ketoprofen Glucuronide [cytosol] | several | - | - | -
KPROFENtepp: beta-glucuronidase reaction product export Ketoprofen (2-(3-Benzoylphenyl)Propionic Acid), periplasmatic | Ketoprofen (2-(3-Benzoylphenyl)Propionic Acid) [cytosol] -> Ketoprofen (2-(3-Benzoylphenyl)Propionic Acid) [periplasm] | several | - | - | -
KPROFENtex: Ketoprofen (2-(3-Benzoylphenyl)Propionic Acid) diffusion extracellular to periplasm | Ketoprofen (2-(3-Benzoylphenyl)Propionic Acid) [extracellular space] <-> Ketoprofen (2-(3-Benzoylphenyl)Propionic Acid) [periplasm] | several | - | - | -
Ktex: potassium diffusion extracellular to periplasm | potassium [extracellular space] <-> potassium [periplasm] | several | - | - | -
Kt1rpp: potassium transport via uniport reversible (facilitated diffusion), periplasmatic | potassium [periplasm] <-> potassium [cytosol] | several | - | - | -
Kt3pp: potassium proton antiporter irreversible, periplasmatic | H+ [periplasm] + potassium [cytosol] -> H+ [cytosol] + potassium [periplasm] | several | - | - | -
LACTLtex: Lactulose diffusion extracellular to periplasm | Lactulose [extracellular space] <-> Lactulose [periplasm] | several | - | - | -
LACTLtpp: Lactulose transport via proton symport, periplasmatic | H+ [periplasm] + Lactulose [periplasm] <-> H+ [cytosol] + Lactulose [cytosol] | several | - | - | -
LAC_Dtex: D-lactate diffusion extracellular to periplasm | D-lactate [extracellular space] <-> D-lactate [periplasm] | several | - | - | -
D_LACt2pp: D-Lactate Transport via Proton Symport, periplasmatic | H+ [periplasm] + D-lactate [periplasm] <-> H+ [cytosol] + D-lactate [cytosol] | several | - | - | -
LAC_Ltex: L-lactate diffusion extracellular to periplasm | L-lactate [extracellular space] <-> L-lactate [periplasm] | several | - | - | -
L_LACt2rpp: L-Lactate Reversible Transport via Proton Symport, periplasmatic | H+ [periplasm] + L-lactate [periplasm] <-> H+ [cytosol] + L-lactate [cytosol] | several | - | - | -
LCTStex: Lactose diffusion extracellular to periplasm | Lactose [extracellular space] <-> Lactose [periplasm] | several | - | - | -
LCTSabcpp: lactose transport via ABC system (import), periplasmatic | ATP [cytosol] + H2O [cytosol] + Lactose [periplasm] -> ADP [cytosol] + H+ [cytosol] + Lactose [cytosol] + phosphate [cytosol] | several | - | - | -
LCTStpp: Lactose transport via proton symport, periplasmatic | H+ [periplasm] + Lactose [periplasm] <-> H+ [cytosol] + Lactose [cytosol] | several | - | - | -
LCYSTtex: L-cysteate(1-) diffusion extracellular to periplasm | L-cysteate(1-) [extracellular space] <-> L-cysteate(1-) [periplasm] | several | - | - | -
LCYSTabcpp: L-cysteate transport via ABC system, periplasmatic | L-cysteate(1-) [periplasm] + ATP [cytosol] + H2O [cytosol] -> L-cysteate(1-) [cytosol] + ADP [cytosol] + H+ [cytosol] + phosphate [cytosol] | several | - | - | -
LEU_Ltex: L-leucine diffusion extracellular to periplasm | L-leucine [extracellular space] <-> L-leucine [periplasm] | several | - | - | -
LEUabcpp: L-leucine transport via ABC system, periplasmatic | ATP [cytosol] + H2O [cytosol] + L-leucine [periplasm] -> ADP [cytosol] + H+ [cytosol] + L-leucine [cytosol] + phosphate [cytosol] | several | - | - | -
LEUt2rpp: L-leucine reversible transport via proton symport, periplasmatic | H+ [periplasm] + L-leucine [periplasm] <-> H+ [cytosol] + L-leucine [cytosol] | several | - | - | -
LST4EXPtepp: beta-glucuronidase reaction product export Losartan-E3174/ losartan-M6, periplasmatic | Losartan-E3174/ losartan-M6 [cytosol] -> Losartan-E3174/ losartan-M6 [periplasm] | several | - | - | -
LST4EXPtex: Losartan-E3174/ losartan-M6 diffusion extracellular to periplasm | Losartan-E3174/ losartan-M6 [extracellular space] <-> Losartan-E3174/ losartan-M6 [periplasm] | several | - | - | -
LSTN1GLUCtex: Losartan-N1-glucuronide diffusion extracellular to periplasm | Losartan-N1-glucuronide [extracellular space] <-> Losartan-N1-glucuronide [periplasm] | several | - | - | -
LSTN1GLUCt2pp: Glucuronate transport in via proton symport Losartan-N1-glucuronide, periplasmatic | H+ [periplasm] + Losartan-N1-glucuronide [periplasm] -> H+ [cytosol] + Losartan-N1-glucuronide [cytosol] | several | - | - | -
LSTNM4tex: Losartan-M4 (glucuronide derivative) diffusion extracellular to periplasm | Losartan-M4 (glucuronide derivative) [extracellular space] <-> Losartan-M4 (glucuronide derivative) [periplasm] | several | - | - | -
LSTNM4t2pp: Glucuronate transport in via proton symport Losartan-M4 (glucuronide derivative), periplasmatic | H+ [periplasm] + Losartan-M4 (glucuronide derivative) [periplasm] -> H+ [cytosol] + Losartan-M4 (glucuronide derivative) [cytosol] | several | - | - | -
LSTNM7tex: Losartan-N2-glucuronide / Losartan-M7 diffusion extracellular to periplasm | Losartan-N2-glucuronide / Losartan-M7 [extracellular space] <-> Losartan-N2-glucuronide / Losartan-M7 [periplasm] | several | - | - | -
LSTNM7t2pp: Glucuronate transport in via proton symport Losartan-N2-glucuronide / Losartan-M7, periplasmatic | H+ [periplasm] + Losartan-N2-glucuronide / Losartan-M7 [periplasm] -> H+ [cytosol] + Losartan-N2-glucuronide / Losartan-M7 [cytosol] | several | - | - | -
LSTNtepp: beta-glucuronidase reaction product export Losartan, periplasmatic | Losartan [cytosol] -> Losartan [periplasm] | several | - | - | -
LSTNtex: Losartan diffusion extracellular to periplasm | Losartan [extracellular space] <-> Losartan [periplasm] | several | - | - | -
M01989tex: Glycodeoxycholic Acid diffusion extracellular to periplasm | Glycodeoxycholic Acid [extracellular space] <-> Glycodeoxycholic Acid [periplasm] | several | - | - | -
MALTHXtex: Maltohexaose diffusion extracellular to periplasm | Maltohexaose [extracellular space] <-> Maltohexaose [periplasm] | several | - | - | -
MALTHXabcpp: maltohexaose transport via ABC system, periplasmatic | ATP [cytosol] + H2O [cytosol] + Maltohexaose [periplasm] -> ADP [cytosol] + H+ [cytosol] + Maltohexaose [cytosol] + phosphate [cytosol] | several | - | - | -
MALTTRtex: maltotriose diffusion extracellular to periplasm | maltotriose [extracellular space] <-> maltotriose [periplasm] | several | - | - | -
MALTTRabcpp: Maltotriose transport via ABC system, periplasmatic | ATP [cytosol] + H2O [cytosol] + maltotriose [periplasm] -> ADP [cytosol] + H+ [cytosol] + maltotriose [cytosol] + phosphate [cytosol] | several | 3.6.3 | - | -
MALTtex: Maltose diffusion extracellular to periplasm | Maltose [extracellular space] <-> Maltose [periplasm] | several | - | - | -
MALTabcpp: maltose transport via ABC system, periplasmatic | ATP [cytosol] + H2O [cytosol] + Maltose [periplasm] -> ADP [cytosol] + H+ [cytosol] + Maltose [cytosol] + phosphate [cytosol] | several | 3.6.3.19 | - | -
MALTptspp: maltose transport via PEP:Pyr PTS, periplasmatic | Maltose [periplasm] + Phosphoenolpyruvate [cytosol] -> Maltose 6-phosphate [cytosol] + Pyruvate [cytosol] | several | - | - | -
MAL_Ltex: (S)-malate(2-) diffusion extracellular to periplasm | L-malate [extracellular space] <-> L-malate [periplasm] | several | - | - | -
MALt2_2pp: Malate transport via proton symport (2 H), periplasmatic | 2 H+ [periplasm] + L-malate [periplasm] -> 2 H+ [cytosol] + L-malate [cytosol] | several | - | - | -
MALt2rpp: L-malate reversible transport via proton symport, periplasmatic | H+ [periplasm] + L-malate [periplasm] <-> H+ [cytosol] + L-malate [cytosol] | several | - | - | -
MAN6Ptex: D-Mannose 6-phosphate diffusion extracellular to periplasm | D-Mannose 6-phosphate [extracellular space] <-> D-Mannose 6-phosphate [periplasm] | several | - | - | -
MAN6Pt6_2pp: Mannose-6-phosphate transport via phosphate antiport, periplasmatic | D-Mannose 6-phosphate [periplasm] + 2 phosphate [cytosol] -> D-Mannose 6-phosphate [cytosol] + 2 phosphate [periplasm] | several | - | - | -
MANTRtex: mannotriose (beta-1,4) diffusion extracellular to periplasm | mannotriose (beta-1,4) [extracellular space] <-> mannotriose (beta-1,4) [periplasm] | several | - | - | -
MANTRabcpp: mannotriose transport via ABC transporter, periplasmatic | ATP [cytosol] + H2O [cytosol] + mannotriose (beta-1,4) [periplasm] -> ADP [cytosol] + H+ [cytosol] + mannotriose (beta-1,4) [cytosol] + phosphate [cytosol] | several | - | - | -
MANtex: D-Mannose diffusion extracellular to periplasm | D-Mannose [extracellular space] <-> D-Mannose [periplasm] | several | - | - | -
MANabcpp: mannose transport via ABC transporter, periplasmatic | ATP [cytosol] + H2O [cytosol] + D-Mannose [periplasm] -> ADP [cytosol] + H+ [cytosol] + D-Mannose [cytosol] + phosphate [cytosol] | several | - | - | -
MANptspp: D-mannose transport via PEP:Pyr PTS, periplasmatic | D-Mannose [periplasm] + Phosphoenolpyruvate [cytosol] -> D-Mannose 6-phosphate [cytosol] + Pyruvate [cytosol] | several | - | - | -
MDZGLCtex: Midazolam-Glucuronide diffusion extracellular to periplasm | Midazolam-Glucuronide [extracellular space] <-> Midazolam-Glucuronide [periplasm] | several | - | - | -
MDZGLCt2pp: Glucuronate transport in via proton symport Midazolam-glucuronide, periplasmatic | H+ [periplasm] + Midazolam-Glucuronide [periplasm] -> H+ [cytosol] + Midazolam-Glucuronide [cytosol] | several | - | - | -
MDZ_GLCtex: Midazolam Glucuronide diffusion extracellular to periplasm | Midazolam Glucuronide [extracellular space] <-> Midazolam Glucuronide [periplasm] | several | - | - | -
MDZ_GLCt2pp: Glucuronate transport in via proton symport Midazolam Glucuronide, periplasmatic | H+ [periplasm] + Midazolam Glucuronide [periplasm] -> H+ [cytosol] + Midazolam Glucuronide [cytosol] | several | - | - | -
MDZtepp: beta-glucuronidase reaction product export Midazolam, periplasmatic | Midazolam [cytosol] -> Midazolam [periplasm] | several | - | - | -
MDZtex: Midazolam diffusion extracellular to periplasm | Midazolam [extracellular space] <-> Midazolam [periplasm] | several | - | - | -
MELIBtex: Melibiose diffusion extracellular to periplasm | Melibiose [extracellular space] <-> Melibiose [periplasm] | several | - | - | -
MELIBt2rpp: Melibiose transport in via symport, reversible, periplasmatic | H+ [periplasm] + Melibiose [periplasm] <-> H+ [cytosol] + Melibiose [cytosol] | several | - | - | -
MEOHtex: methanol diffusion extracellular to periplasm | methanol [extracellular space] <-> methanol [periplasm] | several | - | - | -
MEOHt2pp: Methanol Diffusion, periplasmatic | methanol [periplasm] <-> methanol [cytosol] | several | - | - | -
METALAtex: L-methionyl-L-alanine diffusion extracellular to periplasm | L-methionyl-L-alanine [extracellular space] <-> L-methionyl-L-alanine [periplasm] | several | - | - | -
METALAabcpp: L-methionyl-L-alanine transport via ABC system, periplasmatic | ATP [cytosol] + H2O [cytosol] + L-methionyl-L-alanine [periplasm] -> ADP [cytosol] + H+ [cytosol] + L-methionyl-L-alanine [cytosol] + phosphate [cytosol] | several | - | - | -
METSOX_R_Ltex: L-methionine-R-sulfoxide diffusion extracellular to periplasm | L-methionine-R-sulfoxide [extracellular space] <-> L-methionine-R-sulfoxide [periplasm] | several | - | - | -
METSOX2abcpp: L-methionine R-oxide transport via ABC system, periplasmatic | ATP [cytosol] + H2O [cytosol] + L-methionine-R-sulfoxide [periplasm] -> ADP [cytosol] + H+ [cytosol] + L-methionine-R-sulfoxide [cytosol] + phosphate [cytosol] | several | - | - | -
METSOX_S_Ltex: L-Methionine Sulfoxide diffusion extracellular to periplasm | L-Methionine Sulfoxide [extracellular space] <-> L-Methionine Sulfoxide [periplasm] | several | - | - | -
METSOX1abcpp: L-methionine S-oxide transport via ABC system, periplasmatic | ATP [cytosol] + H2O [cytosol] + L-Methionine Sulfoxide [periplasm] -> ADP [cytosol] + H+ [cytosol] + L-Methionine Sulfoxide [cytosol] + phosphate [cytosol] | several | - | - | -
MET_Dtex: D-Methionine diffusion extracellular to periplasm | D-Methionine [extracellular space] <-> D-Methionine [periplasm] | several | - | - | -
METDabcpp: D-methionine transport via ABC system, periplasmatic | ATP [cytosol] + H2O [cytosol] + D-Methionine [periplasm] -> ADP [cytosol] + H+ [cytosol] + D-Methionine [cytosol] + phosphate [cytosol] | several | - | - | -
MET_Ltex: L-methionine diffusion extracellular to periplasm | L-methionine [extracellular space] <-> L-methionine [periplasm] | several | - | - | -
MG2tex: magnesium diffusion extracellular to periplasm | magnesium [extracellular space] <-> magnesium [periplasm] | several | - | - | -
MG2abcpp: magnesium transport via ABC system, periplasmatic | ATP [cytosol] + H2O [cytosol] + magnesium [periplasm] -> ADP [cytosol] + H+ [cytosol] + magnesium [cytosol] + phosphate [cytosol] | several | - | - | -
MGt5pp: magnesium transport in/out via permease (no H+), periplasmatic | magnesium [cytosol] <-> magnesium [periplasm] | several | - | - | -
MISO_GLCtex: Misonidazole Glucuronide diffusion extracellular to periplasm | Misonidazole Glucuronide [extracellular space] <-> Misonidazole Glucuronide [periplasm] | several | - | - | -
MISO_GLCt2pp: Glucuronate transport in via proton symport Misonidazole Glucuronide, periplasmatic | H+ [periplasm] + Misonidazole Glucuronide [periplasm] -> H+ [cytosol] + Misonidazole Glucuronide [cytosol] | several | - | - | -
MISOtepp: beta-glucuronidase reaction product export Misonidazole, periplasmatic | Misonidazole [cytosol] -> Misonidazole [periplasm] | several | - | - | -
MISOtex: Misonidazole diffusion extracellular to periplasm | Misonidazole [extracellular space] <-> Misonidazole [periplasm] | several | - | - | -
MK8tpp: Menaquinone Secretion/ Uptake (Menaquinone 8), periplasmatic | Menaquinone 8 [cytosol] <-> Menaquinone 8 [periplasm] | several | - | - | -
MQN8tex: Menaquinone 8 diffusion extracellular to periplasm | Menaquinone 8 [extracellular space] <-> Menaquinone 8 [periplasm] | several | - | - | -
MN2tex: Mn2+ diffusion extracellular to periplasm | Mn2+ [extracellular space] <-> Mn2+ [periplasm] | several | - | - | -
MNt2pp: manganese transport in via proton symport, periplasmatic | H+ [periplasm] + Mn2+ [periplasm] -> H+ [cytosol] + Mn2+ [cytosol] | several | - | - | -
MNLtex: D-Mannitol diffusion extracellular to periplasm | D-Mannitol [extracellular space] <-> D-Mannitol [periplasm] | several | - | - | -